AGORA 1.03 Lactobacillus brevis ATCC 367: Glutamate metabolism
Organism: Lactobacillus brevis ATCC 367
3 reactions and 4 genes.

reaction | equation | compartment | EC | gene rule | PMID
GLUR: glutamate racemase | D-Glutamate <=> L-glutamate(1-) | cytosol | 5.1.1.3 | 387344.13.peg.1145 | -
GLNS: Glutamine Synthetase | ATP + L-glutamate(1-) + Ammonium => ADP + L-glutamine + H+ + phosphate | cytosol | 6.3.1.2 | 387344.13.peg.963 | -
GLUDC: Glutamate Decarboxylase | L-glutamate(1-) + H+ => 4-Aminobutanoate + CO2 | cytosol | 4.1.1.15 | 387344.13.peg.1744 or 387344.13.peg.80 | -

Genes: 387344.13.peg.963, 387344.13.peg.1744, 387344.13.peg.80, 387344.13.peg.1145